AGORA2 Escherichia coli KTE21: Butanoate metabolism
Organism: Escherichia coli KTE21
10 reactions and 11 genes.

reaction | equation | compartment | EC | gene rule | PMID
2HYDOGDH: 2-hydroxyglutarate dehydrogenase | 2-Oxoglutarate + H+ + NADH ⇌ 2-hydroxyglutarate + NAD+ | cytosol | 1.1.99.2 | WP_001328930.1 | -
3HBCOAE: (S)-3-Hydroxybutanoyl-coa[c] 3-epimerase | (S)-3-hydroxybutanoyl-CoA(4-) ⇌ (R)-3-hydroxybutanoyl-CoA(4-) | cytosol | 5.1.2.3 | (WE9_RS11490 or WE9_RS19555) or (WE9_RS11490 or WE9_RS19555) | -
ACACCTr: Acetyl-CoA:acetoacetyl-CoA transferase, reversible | Acetoacetyl-CoA + Acetate ⇌ Acetoacetate + Acetyl-CoA | cytosol | 2.8.3.8 | (WE9_RS23170 or WE9_RS20135) and (WE9_RS20130 or WE9_RS23170) | -
BDH: (R)-3-Hydroxybutanoate:NAD+ oxidoreductase | (R)-3-hydroxybutyrate + NAD+ ⇌ Acetoacetate + H+ + NADH | cytosol | 1.1.1.30 | WE9_RS17930 | -
BUTCTr: Acetyl-CoA:butyrate-CoA transferase, reversible | Acetate + Butanoyl-CoA ⇌ Acetyl-CoA + Butyrate | cytosol | 2.8.3.8 | (WE9_RS20135 or WE9_RS23170) and (WE9_RS20130 or WE9_RS23170) | -
GLUTCOADH2: glutaryl-CoA dehydrogenase | FAD + glutaryl-CoA(5-) + H+ → crotonoyl-CoA(4-) + CO2 + FADH2 | cytosol | 1.3.8.6 | - | -
ACOAD1: acyl-CoA dehydrogenase (butanoyl-CoA) | crotonoyl-CoA(4-) + H+ + NADH ⇌ Butanoyl-CoA + NAD+ | cytosol | 1.3.8.1 | WE9_RS10610 | -
MALDDH: malate decarboxylating oxidoreductase (decarboxylating) | D-Malate + NAD+ → CO2 + NADH + Pyruvate | cytosol | 1.1.1.83 | WE9_RS22665 and WE9_RS22665 | -
SSALxr: succinate-semialdehyde dehydrogenase (NAD), reversible | H2O + NAD+ + Succinic semialdehyde ⇌ 2 H+ + NADH + Succinate | cytosol | 1.2.1.16, 1.2.1.24 | WE9_RS00415 | -
SSALyr: succinate-semialdehyde dehydrogenase (NADP), reversible | H2O + NADP+ + Succinic semialdehyde ⇌ 2 H+ + NADPH + Succinate | cytosol | 1.2.1.16 | WE9_RS18300 | -

Genes: WP_001328930.1, WE9_RS11490, WE9_RS19555, WE9_RS23170, WE9_RS20135, WE9_RS20130, WE9_RS10610, WE9_RS17930, WE9_RS22665, WE9_RS00415, WE9_RS18300